Protein assembly in Homo sapiens
Subsystem of blankName (saracardoso/Metabolic_Models), a genome-scale metabolic model of Homo sapiens. It holds 24 reactions and 13 genes.

reaction | equation | compartment | EC | gene rule | PMID
MAR05151 | 1827 ATP + 13 glycyl-tRNA(gly) + 1828 H2O + 63 L-alanyl-tRNA(ala) + 27 L-arginyl-tRNA(arg) + 17 L-asparaginyl-tRNA(asn) + 36 L-aspartyl-tRNA(asp) + 35 L-cysteinyl-tRNA(cys) + 20 L-glutaminyl-tRNA(gln) + 62 L-glutamyl-tRNA(glu) + 16 L-histidyl-tRNA(his) + 9 L-isoleucyl-tRNA(ile) + 64 L-leucyl-tRNA(leu) + 60 L-lysyl-tRNA(lys) + 7 L-methionyl-tRNA(met) + 35 L-phenylalanyl-tRNA(phe) + 24 L-prolyl-tRNA(pro) + 28 L-seryl-tRNA(ser) + 29 L-threonyl-tRNA(thr) + 2 L-tryptophanyl-tRNA(trp) + 19 L-tyrosyl-tRNA(tyr) + 43 L-valyl-tRNA(val) -> 1827 ADP + albumin + 2425 H+ + 1827 Pi + 63 tRNA(ala) + 27 tRNA(arg) + 17 tRNA(asn) + 36 tRNA(asp) + 35 tRNA(cys) + 20 tRNA(gln) + 62 tRNA(glu) + 13 tRNA(gly) + 16 tRNA(his) + 9 tRNA(ile) + 64 tRNA(leu) + 60 tRNA(lys) + 7 tRNA(met) + 35 tRNA(phe) + 24 tRNA(pro) + 28 tRNA(ser) + 29 tRNA(thr) + 2 tRNA(trp) + 19 tRNA(tyr) + 43 tRNA(val) | cytosol | - | ALB | - Closed in the default model.
MAR05152 | 1269 ATP + 16 glycyl-tRNA(gly) + 1270 H2O + 34 L-alanyl-tRNA(ala) + 16 L-arginyl-tRNA(arg) + 19 L-asparaginyl-tRNA(asn) + 25 L-aspartyl-tRNA(asp) + 3 L-cysteinyl-tRNA(cys) + 17 L-glutaminyl-tRNA(gln) + 29 L-glutamyl-tRNA(glu) + 9 L-histidyl-tRNA(his) + 20 L-isoleucyl-tRNA(ile) + 59 L-leucyl-tRNA(leu) + 26 L-lysyl-tRNA(lys) + 14 L-methionyl-tRNA(met) + 25 L-phenylalanyl-tRNA(phe) + 16 L-prolyl-tRNA(pro) + 30 L-seryl-tRNA(ser) + 29 L-threonyl-tRNA(thr) + 3 L-tryptophanyl-tRNA(trp) + 9 L-tyrosyl-tRNA(tyr) + 24 L-valyl-tRNA(val) -> 1269 ADP + antichymotrypsin + 1680 H+ + 1269 Pi + 34 tRNA(ala) + 16 tRNA(arg) + 19 tRNA(asn) + 25 tRNA(asp) + 3 tRNA(cys) + 17 tRNA(gln) + 29 tRNA(glu) + 16 tRNA(gly) + 9 tRNA(his) + 20 tRNA(ile) + 59 tRNA(leu) + 26 tRNA(lys) + 14 tRNA(met) + 25 tRNA(phe) + 16 tRNA(pro) + 30 tRNA(ser) + 29 tRNA(thr) + 3 tRNA(trp) + 9 tRNA(tyr) + 24 tRNA(val) | cytosol | - | SERPINA3 | - Closed in the default model.
MAR05153 | 1254 ATP + 24 glycyl-tRNA(gly) + 1255 H2O + 26 L-alanyl-tRNA(ala) + 7 L-arginyl-tRNA(arg) + 19 L-asparaginyl-tRNA(asn) + 24 L-aspartyl-tRNA(asp) + 3 L-cysteinyl-tRNA(cys) + 18 L-glutaminyl-tRNA(gln) + 32 L-glutamyl-tRNA(glu) + 13 L-histidyl-tRNA(his) + 20 L-isoleucyl-tRNA(ile) + 51 L-leucyl-tRNA(leu) + 34 L-lysyl-tRNA(lys) + 10 L-methionyl-tRNA(met) + 27 L-phenylalanyl-tRNA(phe) + 19 L-prolyl-tRNA(pro) + 25 L-seryl-tRNA(ser) + 30 L-threonyl-tRNA(thr) + 3 L-tryptophanyl-tRNA(trp) + 6 L-tyrosyl-tRNA(tyr) + 27 L-valyl-tRNA(val) -> 1254 ADP + antitrypsin + 1657 H+ + 1254 Pi + 26 tRNA(ala) + 7 tRNA(arg) + 19 tRNA(asn) + 24 tRNA(asp) + 3 tRNA(cys) + 18 tRNA(gln) + 32 tRNA(glu) + 24 tRNA(gly) + 13 tRNA(his) + 20 tRNA(ile) + 51 tRNA(leu) + 34 tRNA(lys) + 10 tRNA(met) + 27 tRNA(phe) + 19 tRNA(pro) + 25 tRNA(ser) + 30 tRNA(thr) + 3 tRNA(trp) + 6 tRNA(tyr) + 27 tRNA(val) | cytosol | - | SERPINA1 | -
MAR05154 | 13683 ATP + 207 glycyl-tRNA(gly) + 13684 H2O + 275 L-alanyl-tRNA(ala) + 150 L-arginyl-tRNA(arg) + 247 L-asparaginyl-tRNA(asn) + 233 L-aspartyl-tRNA(asp) + 25 L-cysteinyl-tRNA(cys) + 230 L-glutaminyl-tRNA(gln) + 298 L-glutamyl-tRNA(glu) + 115 L-histidyl-tRNA(his) + 285 L-isoleucyl-tRNA(ile) + 533 L-leucyl-tRNA(leu) + 357 L-lysyl-tRNA(lys) + 79 L-methionyl-tRNA(met) + 224 L-phenylalanyl-tRNA(phe) + 171 L-prolyl-tRNA(pro) + 392 L-seryl-tRNA(ser) + 300 L-threonyl-tRNA(thr) + 37 L-tryptophanyl-tRNA(trp) + 151 L-tyrosyl-tRNA(tyr) + 252 L-valyl-tRNA(val) -> 13683 ADP + apoB100 + 18220 H+ + 13683 Pi + 275 tRNA(ala) + 150 tRNA(arg) + 247 tRNA(asn) + 233 tRNA(asp) + 25 tRNA(cys) + 230 tRNA(gln) + 298 tRNA(glu) + 207 tRNA(gly) + 115 tRNA(his) + 285 tRNA(ile) + 533 tRNA(leu) + 357 tRNA(lys) + 79 tRNA(met) + 224 tRNA(phe) + 171 tRNA(pro) + 392 tRNA(ser) + 300 tRNA(thr) + 37 tRNA(trp) + 151 tRNA(tyr) + 252 tRNA(val) | cytosol | - | APOB | - Closed in the default model.
MAR05155 | 372 ATP + 6 glycyl-tRNA(gly) + 373 H2O + 11 L-alanyl-tRNA(ala) + 9 L-arginyl-tRNA(arg) + L-asparaginyl-tRNA(asn) + 8 L-aspartyl-tRNA(asp) + 2 L-cysteinyl-tRNA(cys) + 7 L-glutaminyl-tRNA(gln) + 5 L-glutamyl-tRNA(glu) + L-histidyl-tRNA(his) + 4 L-isoleucyl-tRNA(ile) + 20 L-leucyl-tRNA(leu) + 4 L-lysyl-tRNA(lys) + 5 L-methionyl-tRNA(met) + 3 L-phenylalanyl-tRNA(phe) + 9 L-prolyl-tRNA(pro) + 8 L-seryl-tRNA(ser) + 6 L-threonyl-tRNA(thr) + 4 L-tyrosyl-tRNA(tyr) + 11 L-valyl-tRNA(val) -> 372 ADP + apo-[ACP] + 496 H+ + 372 Pi + 11 tRNA(ala) + 9 tRNA(arg) + tRNA(asn) + 8 tRNA(asp) + 2 tRNA(cys) + 7 tRNA(gln) + 5 tRNA(glu) + 6 tRNA(gly) + tRNA(his) + 4 tRNA(ile) + 20 tRNA(leu) + 4 tRNA(lys) + 5 tRNA(met) + 3 tRNA(phe) + 9 tRNA(pro) + 8 tRNA(ser) + 6 tRNA(thr) + 4 tRNA(tyr) + 11 tRNA(val) | cytosol | - | - | - Closed in the default model.
MAR05156 | 261 ATP + 3 glycyl-tRNA(gly) + 262 H2O + 3 L-alanyl-tRNA(ala) + L-arginyl-tRNA(arg) + L-asparaginyl-tRNA(asn) + 13 L-aspartyl-tRNA(asp) + L-cysteinyl-tRNA(cys) + 3 L-glutaminyl-tRNA(gln) + 9 L-glutamyl-tRNA(glu) + L-histidyl-tRNA(his) + 8 L-isoleucyl-tRNA(ile) + 10 L-leucyl-tRNA(leu) + 7 L-lysyl-tRNA(lys) + 5 L-methionyl-tRNA(met) + 3 L-phenylalanyl-tRNA(phe) + 5 L-prolyl-tRNA(pro) + 3 L-seryl-tRNA(ser) + L-threonyl-tRNA(thr) + 4 L-tyrosyl-tRNA(tyr) + 6 L-valyl-tRNA(val) -> 261 ADP + 334 H+ + mitoApo-[ACP] + 261 Pi + 3 tRNA(ala) + tRNA(arg) + tRNA(asn) + 13 tRNA(asp) + tRNA(cys) + 3 tRNA(gln) + 9 tRNA(glu) + 3 tRNA(gly) + tRNA(his) + 8 tRNA(ile) + 10 tRNA(leu) + 7 tRNA(lys) + 5 tRNA(met) + 3 tRNA(phe) + 5 tRNA(pro) + 3 tRNA(ser) + tRNA(thr) + 4 tRNA(tyr) + 6 tRNA(val) | cytosol | - | - | - Closed in the default model.
MAR05157 | 249 ATP + 3 glycyl-tRNA(gly) + 250 H2O + 5 L-alanyl-tRNA(ala) + 4 L-arginyl-tRNA(arg) + L-asparaginyl-tRNA(asn) + 4 L-aspartyl-tRNA(asp) + 3 L-glutaminyl-tRNA(gln) + 8 L-glutamyl-tRNA(glu) + 4 L-isoleucyl-tRNA(ile) + 12 L-leucyl-tRNA(leu) + 9 L-lysyl-tRNA(lys) + 2 L-methionyl-tRNA(met) + 4 L-phenylalanyl-tRNA(phe) + 4 L-prolyl-tRNA(pro) + 9 L-seryl-tRNA(ser) + 3 L-threonyl-tRNA(thr) + L-tryptophanyl-tRNA(trp) + 7 L-valyl-tRNA(val) -> 249 ADP + apoC1 + 333 H+ + 249 Pi + 5 tRNA(ala) + 4 tRNA(arg) + tRNA(asn) + 4 tRNA(asp) + 3 tRNA(gln) + 8 tRNA(glu) + 3 tRNA(gly) + 4 tRNA(ile) + 12 tRNA(leu) + 9 tRNA(lys) + 2 tRNA(met) + 4 tRNA(phe) + 4 tRNA(pro) + 9 tRNA(ser) + 3 tRNA(thr) + tRNA(trp) + 7 tRNA(val) | cytosol | - | APOC1 | -
MAR05158 | 303 ATP + 5 glycyl-tRNA(gly) + 304 H2O + 7 L-alanyl-tRNA(ala) + 2 L-arginyl-tRNA(arg) + L-asparaginyl-tRNA(asn) + 4 L-aspartyl-tRNA(asp) + 8 L-glutaminyl-tRNA(gln) + 8 L-glutamyl-tRNA(glu) + L-isoleucyl-tRNA(ile) + 15 L-leucyl-tRNA(leu) + 6 L-lysyl-tRNA(lys) + 3 L-methionyl-tRNA(met) + 4 L-phenylalanyl-tRNA(phe) + 5 L-prolyl-tRNA(pro) + 9 L-seryl-tRNA(ser) + 10 L-threonyl-tRNA(thr) + L-tryptophanyl-tRNA(trp) + 5 L-tyrosyl-tRNA(tyr) + 7 L-valyl-tRNA(val) -> 303 ADP + apoC2 + 400 H+ + 303 Pi + 7 tRNA(ala) + 2 tRNA(arg) + tRNA(asn) + 4 tRNA(asp) + 8 tRNA(gln) + 8 tRNA(glu) + 5 tRNA(gly) + tRNA(ile) + 15 tRNA(leu) + 6 tRNA(lys) + 3 tRNA(met) + 4 tRNA(phe) + 5 tRNA(pro) + 9 tRNA(ser) + 10 tRNA(thr) + tRNA(trp) + 5 tRNA(tyr) + 7 tRNA(val) | cytosol | - | APOC2 | - Closed in the default model.
MAR05159 | 297 ATP + 3 glycyl-tRNA(gly) + 298 H2O + 15 L-alanyl-tRNA(ala) + 4 L-arginyl-tRNA(arg) + 7 L-aspartyl-tRNA(asp) + 6 L-glutaminyl-tRNA(gln) + 5 L-glutamyl-tRNA(glu) + L-histidyl-tRNA(his) + 11 L-leucyl-tRNA(leu) + 6 L-lysyl-tRNA(lys) + 3 L-methionyl-tRNA(met) + 4 L-phenylalanyl-tRNA(phe) + 3 L-prolyl-tRNA(pro) + 12 L-seryl-tRNA(ser) + 5 L-threonyl-tRNA(thr) + 3 L-tryptophanyl-tRNA(trp) + 2 L-tyrosyl-tRNA(tyr) + 9 L-valyl-tRNA(val) -> 297 ADP + apoC3 + 394 H+ + 297 Pi + 15 tRNA(ala) + 4 tRNA(arg) + 7 tRNA(asp) + 6 tRNA(gln) + 5 tRNA(glu) + 3 tRNA(gly) + tRNA(his) + 11 tRNA(leu) + 6 tRNA(lys) + 3 tRNA(met) + 4 tRNA(phe) + 3 tRNA(pro) + 12 tRNA(ser) + 5 tRNA(thr) + 3 tRNA(trp) + 2 tRNA(tyr) + 9 tRNA(val) | cytosol | - | APOC3 | - Closed in the default model.
MAR05160 | 8022 ATP + 262 glycyl-tRNA(gly) + 8023 H2O + 134 L-alanyl-tRNA(ala) + 134 L-arginyl-tRNA(arg) + 138 L-asparaginyl-tRNA(asn) + 176 L-aspartyl-tRNA(asp) + 48 L-cysteinyl-tRNA(cys) + 110 L-glutaminyl-tRNA(gln) + 186 L-glutamyl-tRNA(glu) + 62 L-histidyl-tRNA(his) + 104 L-isoleucyl-tRNA(ile) + 166 L-leucyl-tRNA(leu) + 154 L-lysyl-tRNA(lys) + 48 L-methionyl-tRNA(met) + 98 L-phenylalanyl-tRNA(phe) + 114 L-prolyl-tRNA(pro) + 278 L-seryl-tRNA(ser) + 182 L-threonyl-tRNA(thr) + 60 L-tryptophanyl-tRNA(trp) + 98 L-tyrosyl-tRNA(tyr) + 122 L-valyl-tRNA(val) -> 8022 ADP + fibrinogen + 10622 H+ + 8022 Pi + 134 tRNA(ala) + 134 tRNA(arg) + 138 tRNA(asn) + 176 tRNA(asp) + 48 tRNA(cys) + 110 tRNA(gln) + 186 tRNA(glu) + 262 tRNA(gly) + 62 tRNA(his) + 104 tRNA(ile) + 166 tRNA(leu) + 154 tRNA(lys) + 48 tRNA(met) + 98 tRNA(phe) + 114 tRNA(pro) + 278 tRNA(ser) + 182 tRNA(thr) + 60 tRNA(trp) + 98 tRNA(tyr) + 122 tRNA(val) | cytosol | - | FGA | - Closed in the default model.
MAR05161 | 1218 ATP + 31 glycyl-tRNA(gly) + 1219 H2O + 30 L-alanyl-tRNA(ala) + 9 L-arginyl-tRNA(arg) + 21 L-asparaginyl-tRNA(asn) + 25 L-aspartyl-tRNA(asp) + 12 L-cysteinyl-tRNA(cys) + 17 L-glutaminyl-tRNA(gln) + 25 L-glutamyl-tRNA(glu) + 13 L-histidyl-tRNA(his) + 18 L-isoleucyl-tRNA(ile) + 31 L-leucyl-tRNA(leu) + 35 L-lysyl-tRNA(lys) + 5 L-methionyl-tRNA(met) + 8 L-phenylalanyl-tRNA(phe) + 21 L-prolyl-tRNA(pro) + 18 L-seryl-tRNA(ser) + 22 L-threonyl-tRNA(thr) + 8 L-tryptophanyl-tRNA(trp) + 21 L-tyrosyl-tRNA(tyr) + 36 L-valyl-tRNA(val) -> 1218 ADP + 1618 H+ + haptoglobin + 1218 Pi + 30 tRNA(ala) + 9 tRNA(arg) + 21 tRNA(asn) + 25 tRNA(asp) + 12 tRNA(cys) + 17 tRNA(gln) + 25 tRNA(glu) + 31 tRNA(gly) + 13 tRNA(his) + 18 tRNA(ile) + 31 tRNA(leu) + 35 tRNA(lys) + 5 tRNA(met) + 8 tRNA(phe) + 21 tRNA(pro) + 18 tRNA(ser) + 22 tRNA(thr) + 8 tRNA(trp) + 21 tRNA(tyr) + 36 tRNA(val) | cytosol | - | - | - Closed in the default model.
MAR05162 | 2430 ATP + 62 glycyl-tRNA(gly) + 2431 H2O + 37 L-alanyl-tRNA(ala) + 42 L-arginyl-tRNA(arg) + 40 L-asparaginyl-tRNA(asn) + 36 L-aspartyl-tRNA(asp) + 48 L-cysteinyl-tRNA(cys) + 31 L-glutaminyl-tRNA(gln) + 56 L-glutamyl-tRNA(glu) + 24 L-histidyl-tRNA(his) + 22 L-isoleucyl-tRNA(ile) + 48 L-leucyl-tRNA(leu) + 49 L-lysyl-tRNA(lys) + 11 L-methionyl-tRNA(met) + 21 L-phenylalanyl-tRNA(phe) + 69 L-prolyl-tRNA(pro) + 56 L-seryl-tRNA(ser) + 61 L-threonyl-tRNA(thr) + 19 L-tryptophanyl-tRNA(trp) + 30 L-tyrosyl-tRNA(tyr) + 48 L-valyl-tRNA(val) -> 2430 ADP + 3239 H+ + 2430 Pi + plasminogen + 37 tRNA(ala) + 42 tRNA(arg) + 40 tRNA(asn) + 36 tRNA(asp) + 48 tRNA(cys) + 31 tRNA(gln) + 56 tRNA(glu) + 62 tRNA(gly) + 24 tRNA(his) + 22 tRNA(ile) + 48 tRNA(leu) + 49 tRNA(lys) + 11 tRNA(met) + 21 tRNA(phe) + 69 tRNA(pro) + 56 tRNA(ser) + 61 tRNA(thr) + 19 tRNA(trp) + 30 tRNA(tyr) + 48 tRNA(val) | cytosol | - | PLG | - Closed in the default model.
MAR05163 | 1866 ATP + 49 glycyl-tRNA(gly) + 1867 H2O + 42 L-alanyl-tRNA(ala) + 44 L-arginyl-tRNA(arg) + 25 L-asparaginyl-tRNA(asn) + 35 L-aspartyl-tRNA(asp) + 26 L-cysteinyl-tRNA(cys) + 26 L-glutaminyl-tRNA(gln) + 51 L-glutamyl-tRNA(glu) + 13 L-histidyl-tRNA(his) + 22 L-isoleucyl-tRNA(ile) + 51 L-leucyl-tRNA(leu) + 29 L-lysyl-tRNA(lys) + 9 L-methionyl-tRNA(met) + 21 L-phenylalanyl-tRNA(phe) + 33 L-prolyl-tRNA(pro) + 38 L-seryl-tRNA(ser) + 36 L-threonyl-tRNA(thr) + 14 L-tryptophanyl-tRNA(trp) + 21 L-tyrosyl-tRNA(tyr) + 37 L-valyl-tRNA(val) -> 1866 ADP + 2475 H+ + 1866 Pi + prothrombin + 42 tRNA(ala) + 44 tRNA(arg) + 25 tRNA(asn) + 35 tRNA(asp) + 26 tRNA(cys) + 26 tRNA(gln) + 51 tRNA(glu) + 49 tRNA(gly) + 13 tRNA(his) + 22 tRNA(ile) + 51 tRNA(leu) + 29 tRNA(lys) + 9 tRNA(met) + 21 tRNA(phe) + 33 tRNA(pro) + 38 tRNA(ser) + 36 tRNA(thr) + 14 tRNA(trp) + 21 tRNA(tyr) + 37 tRNA(val) | cytosol | - | F2 | - Closed in the default model.
MAR05164 | 2094 ATP + 52 glycyl-tRNA(gly) + 2095 H2O + 61 L-alanyl-tRNA(ala) + 27 L-arginyl-tRNA(arg) + 34 L-asparaginyl-tRNA(asn) + 45 L-aspartyl-tRNA(asp) + 40 L-cysteinyl-tRNA(cys) + 17 L-glutaminyl-tRNA(gln) + 42 L-glutamyl-tRNA(glu) + 19 L-histidyl-tRNA(his) + 15 L-isoleucyl-tRNA(ile) + 65 L-leucyl-tRNA(leu) + 58 L-lysyl-tRNA(lys) + 10 L-methionyl-tRNA(met) + 28 L-phenylalanyl-tRNA(phe) + 32 L-prolyl-tRNA(pro) + 41 L-seryl-tRNA(ser) + 30 L-threonyl-tRNA(thr) + 8 L-tryptophanyl-tRNA(trp) + 26 L-tyrosyl-tRNA(tyr) + 48 L-valyl-tRNA(val) -> MAM00186c + 2094 ADP + 2790 H+ + 2094 Pi + 61 tRNA(ala) + 27 tRNA(arg) + 34 tRNA(asn) + 45 tRNA(asp) + 40 tRNA(cys) + 17 tRNA(gln) + 42 tRNA(glu) + 52 tRNA(gly) + 19 tRNA(his) + 15 tRNA(ile) + 65 tRNA(leu) + 58 tRNA(lys) + 10 tRNA(met) + 28 tRNA(phe) + 32 tRNA(pro) + 41 tRNA(ser) + 30 tRNA(thr) + 8 tRNA(trp) + 26 tRNA(tyr) + 48 tRNA(val) | cytosol | - | TFRC | -
MAR05165 | 951 ATP + 18 glycyl-tRNA(gly) + 952 H2O + 39 L-alanyl-tRNA(ala) + 34 L-arginyl-tRNA(arg) + L-asparaginyl-tRNA(asn) + 11 L-aspartyl-tRNA(asp) + 2 L-cysteinyl-tRNA(cys) + 32 L-glutaminyl-tRNA(gln) + 40 L-glutamyl-tRNA(glu) + 2 L-histidyl-tRNA(his) + 2 L-isoleucyl-tRNA(ile) + 41 L-leucyl-tRNA(leu) + 13 L-lysyl-tRNA(lys) + 8 L-methionyl-tRNA(met) + 4 L-phenylalanyl-tRNA(phe) + 8 L-prolyl-tRNA(pro) + 14 L-seryl-tRNA(ser) + 12 L-threonyl-tRNA(thr) + 8 L-tryptophanyl-tRNA(trp) + 4 L-tyrosyl-tRNA(tyr) + 24 L-valyl-tRNA(val) -> 951 ADP + apoE + 1264 H+ + 951 Pi + 39 tRNA(ala) + 34 tRNA(arg) + tRNA(asn) + 11 tRNA(asp) + 2 tRNA(cys) + 32 tRNA(gln) + 40 tRNA(glu) + 18 tRNA(gly) + 2 tRNA(his) + 2 tRNA(ile) + 41 tRNA(leu) + 13 tRNA(lys) + 8 tRNA(met) + 4 tRNA(phe) + 8 tRNA(pro) + 14 tRNA(ser) + 12 tRNA(thr) + 8 tRNA(trp) + 4 tRNA(tyr) + 24 tRNA(val) | cytosol | - | APOE | -
MAR05166 | 801 ATP + 11 glycyl-tRNA(gly) + 802 H2O + 23 L-alanyl-tRNA(ala) + 17 L-arginyl-tRNA(arg) + 5 L-asparaginyl-tRNA(asn) + 16 L-aspartyl-tRNA(asp) + 19 L-glutaminyl-tRNA(gln) + 30 L-glutamyl-tRNA(glu) + 6 L-histidyl-tRNA(his) + 41 L-leucyl-tRNA(leu) + 22 L-lysyl-tRNA(lys) + 4 L-methionyl-tRNA(met) + 8 L-phenylalanyl-tRNA(phe) + 10 L-prolyl-tRNA(pro) + 16 L-seryl-tRNA(ser) + 12 L-threonyl-tRNA(thr) + 5 L-tryptophanyl-tRNA(trp) + 7 L-tyrosyl-tRNA(tyr) + 15 L-valyl-tRNA(val) -> 801 ADP + apoA1 + 1061 H+ + 801 Pi + 23 tRNA(ala) + 17 tRNA(arg) + 5 tRNA(asn) + 16 tRNA(asp) + 19 tRNA(gln) + 30 tRNA(glu) + 11 tRNA(gly) + 6 tRNA(his) + 41 tRNA(leu) + 22 tRNA(lys) + 4 tRNA(met) + 8 tRNA(phe) + 10 tRNA(pro) + 16 tRNA(ser) + 12 tRNA(thr) + 5 tRNA(trp) + 7 tRNA(tyr) + 15 tRNA(val) | cytosol | 3.4.24.19 | BMP1 | -
MAR05167 | 315 ATP + 5 glycyl-tRNA(gly) + 316 H2O + 8 L-alanyl-tRNA(ala) + 3 L-asparaginyl-tRNA(asn) + 7 L-aspartyl-tRNA(asp) + 5 L-cysteinyl-tRNA(cys) + 5 L-glutaminyl-tRNA(gln) + 10 L-glutamyl-tRNA(glu) + L-histidyl-tRNA(his) + 4 L-isoleucyl-tRNA(ile) + 6 L-leucyl-tRNA(leu) + 12 L-lysyl-tRNA(lys) + 3 L-methionyl-tRNA(met) + 9 L-phenylalanyl-tRNA(phe) + 3 L-prolyl-tRNA(pro) + 7 L-seryl-tRNA(ser) + 4 L-threonyl-tRNA(thr) + L-tryptophanyl-tRNA(trp) + L-tyrosyl-tRNA(tyr) + 11 L-valyl-tRNA(val) -> 315 ADP + 415 H+ + 315 Pi + thioredoxin + 8 tRNA(ala) + 3 tRNA(asn) + 7 tRNA(asp) + 5 tRNA(cys) + 5 tRNA(gln) + 10 tRNA(glu) + 5 tRNA(gly) + tRNA(his) + 4 tRNA(ile) + 6 tRNA(leu) + 12 tRNA(lys) + 3 tRNA(met) + 9 tRNA(phe) + 3 tRNA(pro) + 7 tRNA(ser) + 4 tRNA(thr) + tRNA(trp) + tRNA(tyr) + 11 tRNA(val) | cytosol | - | - | 14702039, 15164053, 16097034, 1874447, 1998498, 2176490, 2785919, 3170595 Closed in the default model.
MAR05168 | 498 ATP + 10 glycyl-tRNA(gly) + 499 H2O + 11 L-alanyl-tRNA(ala) + 9 L-arginyl-tRNA(arg) + 4 L-asparaginyl-tRNA(asn) + 12 L-aspartyl-tRNA(asp) + 3 L-cysteinyl-tRNA(cys) + 10 L-glutaminyl-tRNA(gln) + 6 L-glutamyl-tRNA(glu) + 3 L-histidyl-tRNA(his) + 9 L-isoleucyl-tRNA(ile) + 15 L-leucyl-tRNA(leu) + 11 L-lysyl-tRNA(lys) + 4 L-methionyl-tRNA(met) + 6 L-phenylalanyl-tRNA(phe) + 12 L-prolyl-tRNA(pro) + 8 L-seryl-tRNA(ser) + 12 L-threonyl-tRNA(thr) + 2 L-tryptophanyl-tRNA(trp) + 2 L-tyrosyl-tRNA(tyr) + 17 L-valyl-tRNA(val) -> 498 ADP + 666 H+ + mitothioredoxin + 498 Pi + 11 tRNA(ala) + 9 tRNA(arg) + 4 tRNA(asn) + 12 tRNA(asp) + 3 tRNA(cys) + 10 tRNA(gln) + 6 tRNA(glu) + 10 tRNA(gly) + 3 tRNA(his) + 9 tRNA(ile) + 15 tRNA(leu) + 11 tRNA(lys) + 4 tRNA(met) + 6 tRNA(phe) + 12 tRNA(pro) + 8 tRNA(ser) + 12 tRNA(thr) + 2 tRNA(trp) + 2 tRNA(tyr) + 17 tRNA(val) | cytosol | - | - | 10591208, 12032145, 12080052, 15461802, 15489334, 16195549 Closed in the default model.
MAR05169 | 855 ATP + 21 glycyl-tRNA(gly) + 856 H2O + 21 L-alanyl-tRNA(ala) + 20 L-arginyl-tRNA(arg) + 11 L-asparaginyl-tRNA(asn) + 10 L-aspartyl-tRNA(asp) + 5 L-cysteinyl-tRNA(cys) + 17 L-glutaminyl-tRNA(gln) + 22 L-glutamyl-tRNA(glu) + 6 L-histidyl-tRNA(his) + 10 L-isoleucyl-tRNA(ile) + 31 L-leucyl-tRNA(leu) + 19 L-lysyl-tRNA(lys) + 12 L-methionyl-tRNA(met) + 6 L-phenylalanyl-tRNA(phe) + 12 L-prolyl-tRNA(pro) + 20 L-seryl-tRNA(ser) + 12 L-threonyl-tRNA(thr) + 5 L-tryptophanyl-tRNA(trp) + 4 L-tyrosyl-tRNA(tyr) + 21 L-valyl-tRNA(val) -> 855 ADP + 1147 H+ + 855 Pi + STAR + 21 tRNA(ala) + 20 tRNA(arg) + 11 tRNA(asn) + 10 tRNA(asp) + 5 tRNA(cys) + 17 tRNA(gln) + 22 tRNA(glu) + 21 tRNA(gly) + 6 tRNA(his) + 10 tRNA(ile) + 31 tRNA(leu) + 19 tRNA(lys) + 12 tRNA(met) + 6 tRNA(phe) + 12 tRNA(pro) + 20 tRNA(ser) + 12 tRNA(thr) + 5 tRNA(trp) + 4 tRNA(tyr) + 21 tRNA(val) | cytosol | - | - | - Closed in the default model.
MAR05170 | 579 ATP + 13 glycyl-tRNA(gly) + 580 H2O + 10 L-alanyl-tRNA(ala) + 4 L-arginyl-tRNA(arg) + 3 L-asparaginyl-tRNA(asn) + 9 L-aspartyl-tRNA(asp) + 8 L-cysteinyl-tRNA(cys) + 4 L-glutaminyl-tRNA(gln) + 11 L-glutamyl-tRNA(glu) + 3 L-histidyl-tRNA(his) + 12 L-isoleucyl-tRNA(ile) + 28 L-leucyl-tRNA(leu) + 11 L-lysyl-tRNA(lys) + 4 L-methionyl-tRNA(met) + 5 L-phenylalanyl-tRNA(phe) + 19 L-prolyl-tRNA(pro) + 20 L-seryl-tRNA(ser) + 10 L-threonyl-tRNA(thr) + 3 L-tryptophanyl-tRNA(trp) + 4 L-tyrosyl-tRNA(tyr) + 12 L-valyl-tRNA(val) -> 579 ADP + GM2A + 767 H+ + 579 Pi + 10 tRNA(ala) + 4 tRNA(arg) + 3 tRNA(asn) + 9 tRNA(asp) + 8 tRNA(cys) + 4 tRNA(gln) + 11 tRNA(glu) + 13 tRNA(gly) + 3 tRNA(his) + 12 tRNA(ile) + 28 tRNA(leu) + 11 tRNA(lys) + 4 tRNA(met) + 5 tRNA(phe) + 19 tRNA(pro) + 20 tRNA(ser) + 10 tRNA(thr) + 3 tRNA(trp) + 4 tRNA(tyr) + 12 tRNA(val) | cytosol | - | - | - Closed in the default model.
MAR05171 | 975 ATP + 28 glycyl-tRNA(gly) + 976 H2O + 38 L-alanyl-tRNA(ala) + 23 L-arginyl-tRNA(arg) + 5 L-asparaginyl-tRNA(asn) + 14 L-aspartyl-tRNA(asp) + 6 L-cysteinyl-tRNA(cys) + 7 L-glutaminyl-tRNA(gln) + 15 L-glutamyl-tRNA(glu) + 10 L-histidyl-tRNA(his) + 6 L-isoleucyl-tRNA(ile) + 37 L-leucyl-tRNA(leu) + 14 L-lysyl-tRNA(lys) + 14 L-methionyl-tRNA(met) + 10 L-phenylalanyl-tRNA(phe) + 26 L-prolyl-tRNA(pro) + 25 L-seryl-tRNA(ser) + 10 L-threonyl-tRNA(thr) + 3 L-tryptophanyl-tRNA(trp) + 14 L-tyrosyl-tRNA(tyr) + 20 L-valyl-tRNA(val) -> 975 ADP + apocytochrome-C + 1308 H+ + 975 Pi + 38 tRNA(ala) + 23 tRNA(arg) + 5 tRNA(asn) + 14 tRNA(asp) + 6 tRNA(cys) + 7 tRNA(gln) + 15 tRNA(glu) + 28 tRNA(gly) + 10 tRNA(his) + 6 tRNA(ile) + 37 tRNA(leu) + 14 tRNA(lys) + 14 tRNA(met) + 10 tRNA(phe) + 26 tRNA(pro) + 25 tRNA(ser) + 10 tRNA(thr) + 3 tRNA(trp) + 14 tRNA(tyr) + 20 tRNA(val) | cytosol | - | - | - Closed in the default model.
MAR05172 | 1050 ATP + 18 glycyl-tRNA(gly) + 1051 H2O + 22 L-alanyl-tRNA(ala) + 12 L-arginyl-tRNA(arg) + 12 L-asparaginyl-tRNA(asn) + 26 L-aspartyl-tRNA(asp) + 6 L-cysteinyl-tRNA(cys) + 14 L-glutaminyl-tRNA(gln) + 15 L-glutamyl-tRNA(glu) + 9 L-histidyl-tRNA(his) + 12 L-isoleucyl-tRNA(ile) + 39 L-leucyl-tRNA(leu) + 18 L-lysyl-tRNA(lys) + 8 L-methionyl-tRNA(met) + 20 L-phenylalanyl-tRNA(phe) + 15 L-prolyl-tRNA(pro) + 31 L-seryl-tRNA(ser) + 25 L-threonyl-tRNA(thr) + 7 L-tryptophanyl-tRNA(trp) + 13 L-tyrosyl-tRNA(tyr) + 28 L-valyl-tRNA(val) -> 1050 ADP + glycogenin + 1389 H+ + 1050 Pi + 22 tRNA(ala) + 12 tRNA(arg) + 12 tRNA(asn) + 26 tRNA(asp) + 6 tRNA(cys) + 14 tRNA(gln) + 15 tRNA(glu) + 18 tRNA(gly) + 9 tRNA(his) + 12 tRNA(ile) + 39 tRNA(leu) + 18 tRNA(lys) + 8 tRNA(met) + 20 tRNA(phe) + 15 tRNA(pro) + 31 tRNA(ser) + 25 tRNA(thr) + 7 tRNA(trp) + 13 tRNA(tyr) + 28 tRNA(val) | cytosol | - | - | 10395894, 10721716, 15489334, 8602861, 8661012 Closed in the default model.
MAR05174 | 1425 ATP + 32 glycyl-tRNA(gly) + 1426 H2O + 34 L-alanyl-tRNA(ala) + 22 L-arginyl-tRNA(arg) + 20 L-asparaginyl-tRNA(asn) + 22 L-aspartyl-tRNA(asp) + 10 L-cysteinyl-tRNA(cys) + 13 L-glutaminyl-tRNA(gln) + 31 L-glutamyl-tRNA(glu) + 16 L-histidyl-tRNA(his) + 25 L-isoleucyl-tRNA(ile) + 38 L-leucyl-tRNA(leu) + 35 L-lysyl-tRNA(lys) + 7 L-methionyl-tRNA(met) + 21 L-phenylalanyl-tRNA(phe) + 20 L-prolyl-tRNA(pro) + 43 L-seryl-tRNA(ser) + 25 L-threonyl-tRNA(thr) + 9 L-tryptophanyl-tRNA(trp) + 17 L-tyrosyl-tRNA(tyr) + 35 L-valyl-tRNA(val) -> 1425 ADP + 1904 H+ + LPL + 1425 Pi + 34 tRNA(ala) + 22 tRNA(arg) + 20 tRNA(asn) + 22 tRNA(asp) + 10 tRNA(cys) + 13 tRNA(gln) + 31 tRNA(glu) + 32 tRNA(gly) + 16 tRNA(his) + 25 tRNA(ile) + 38 tRNA(leu) + 35 tRNA(lys) + 7 tRNA(met) + 21 tRNA(phe) + 20 tRNA(pro) + 43 tRNA(ser) + 25 tRNA(thr) + 9 tRNA(trp) + 17 tRNA(tyr) + 35 tRNA(val) | cytosol | - | - | - Closed in the default model.
MAR13078: PROTEIN_BS | 0.6 alanine + 0.377 arginine + 0.2881 asparagine + 0.359 aspartate + 0.145 cysteine + 0.386 glutamate + 0.322 glutamine + 0.538 glycine + 0.143 histidine + 0.324 isoleucine + 0.564 leucine + 0.57 lysine + 0.138 methionine + 0.219 phenylalanine + 0.313 proline + 0.43 serine + 0.386 threonine + 0.044 tryptophan + 0.182 tyrosine + 0.416 valine -> [protein] | cytosol | - | - | -